Exchange and demand reactions in Bacillus subtilis
Subsystem of Bacillus_subtilis_subsp__subtilis_str__168_SEED_model (cdanielmachado/carveme_paper), a genome-scale metabolic model of Bacillus subtilis. It holds 141 reactions.

Boundary reactions, extracellular_0, both ways: H+; Fumarate; Nitrite; Succinate; L-methionine R-oxide; Pb; Glycine; ARSENOBETAINE; L-alanylglycine; ala-L-Thr-L; PPi; ala-L-glu-L; Salicin; L-Proline; Na+; Cd2+; LACT; Cbl; D-Gulitol; GLUM; D-Fructose; H2O; Ca2+; Cu2+; Glycerol-3-phosphate; L-Arabinose; D-Mannitol; L-Leucine; chromate; Cys-Gly; (R)-3-Hydroxybutanoate; GLCN; NH3; Sorbitol; L-Arginine; Ornithine; hexanesulfonate; Maltose; Glycerol; Gly-Met; Phosphate; GABA; L-Methionine; Choline sulfate; Zn2+; Choline; fe3; ala-L-asp-L; D-Glucose; Sucrose; L-Isoleucine; Melibiose; ethanesulfonate; Dulcose; Taurine; 2-keto-3-deoxygluconate; Gly-Phe; D-Serine; L-Serine; Xylose; Ferrichrome; D-Methionine; L-Aspartate; N-Acetyl-D-glucosamine; Butyro-betaine; Gly-Cys; Ursin; Glucuronate; XAN; Gly-Gln; Allantoin; Riboflavin; Amylotriose; Citrate; Vitamin B12r; D-Galacturonate; Heme; D-Alanine; Galactose; Cytosine; L-Glutamine; Mg; Molybdate; L-Malate; D-Mannose; Thyminose; L-Lactate; Arsenate; Isethionate; butanesulfonate; BET; L-Alanine; D-Mucic acid; K+; L-Tryptophan; Formate; Gly-Tyr; D-Glucarate; Mn2+; Co2+; L-Methionine S-oxide; 2-Oxoglutarate; Hg2+; Ala-Leu; L-Cysteate; gly-asp-L; Nitrate; Carnitine; MOPS; TRHL; L-Glutamate; D-Ribose; HYXN; crotonobetaine; Sulfoacetate; gly-pro-L; Sulfate; Maltohexaose; Gly-Leu; BIOT; O2; Vitamin B12; gly-glu-L; L-Valine; methanesulfonate; Ala-Gln; Uracil; Arsenite; met-L-ala-L; gly-asn-L; Ala-His; Thiamin; CELB; L-Lysine; L-Inositol; CO2; Cl-; 4-Hydroxy-benzylalcohol.

Boundary reactions, cytosol_0, both ways: 4-5-dihydroxy-2-3-pentanedione; glycogen(n-1); Biomass.